Biotin metabolism - Staphylococcus epidermidis ATCC 12228
KEGG pathway sep00780
Organism: Staphylococcus epidermidis ATCC 12228 (Prokaryotes > Bacteria > Bacilli > Staphylococcus)
The steps and any description are KEGG's general ones. This genome's genes are matched to them by orthology.
Class: Metabolism > Metabolism of cofactors and vitamins

Biotin biosynthesis, pimeloyl-ACP/CoA => biotin (module M00123, complete in this genome)
(1) Pimeloyl-[acyl-carrier protein] => 8-Amino-7-oxononanoate. Pimeloyl-[acyl-carrier protein] + L-Alanine <=> 8-Amino-7-oxononanoate + Acyl-carrier protein + CO2 (R10124, EC 2.3.1.47). Catalysed by 8-amino-7-oxononanoate synthase: SE_0181.
(2) New starting compound: Pimeloyl-CoA => 8-Amino-7-oxononanoate. Pimeloyl-CoA + L-Alanine <=> 8-Amino-7-oxononanoate + CoA + CO2 (R03210, EC 2.3.1.47). Catalysed by 8-amino-7-oxononanoate synthase: SE_0181.
(3) 8-Amino-7-oxononanoate => 7,8-Diaminononanoate. S-Adenosyl-L-methionine + 8-Amino-7-oxononanoate <=> S-Adenosyl-4-methylthio-2-oxobutanoate + 7,8-Diaminononanoate (R03231, EC 2.6.1.62). Catalysed by adenosylmethionine---8-amino-7-oxononanoate aminotransferase: SE_0180.
(4) 7,8-Diaminononanoate => Dethiobiotin. ATP + 7,8-Diaminononanoate + CO2 <=> ADP + Orthophosphate + Dethiobiotin (R03182, EC 6.3.3.3). Catalysed by dethiobiotin synthetase: SE_0179.
(5) Dethiobiotin => Biotin. Dethiobiotin + Sulfur donor + 2 S-Adenosyl-L-methionine + 2 e- + 2 H+ <=> Biotin + 2 L-Methionine + 2 5'-Deoxyadenosine (R01078, EC 2.8.1.6). Catalysed by biotin synthase: SE_0234.

Pimeloyl-ACP biosynthesis, BioC-BioH pathway, malonyl-ACP => pimeloyl-ACP (module M00572, partly present)
(1) Malonyl-[acyl-carrier protein] => Malonyl-[acp] methyl ester. Reaction R09543. No gene is listed for this step.
(2) Malonyl-[acp] methyl ester => 3-Ketoglutaryl-[acp] methyl ester. Malonyl-[acp] methyl ester + Malonyl-[acyl-carrier protein] <=> 3-Ketoglutaryl-[acp] methyl ester + CO2 + Acyl-carrier protein (R10115, EC 2.3.1.179). Catalysed by 3-oxoacyl-[acyl-carrier-protein] synthase II: SE_0678.
(3) 3-Ketoglutaryl-[acp] methyl ester => 3-Hydroxyglutaryl-[acp] methyl ester. 3-Ketoglutaryl-[acp] methyl ester + NADPH + H+ <=> 3-Hydroxyglutaryl-[acp] methyl ester + NADP+ (R10116, EC 1.1.1.100). Catalysed by 3-oxoacyl-[acyl-carrier protein] reductase: SE_0957, SE_0324, SE_0906.
(4) 3-Hydroxyglutaryl-[acp] methyl ester => Enoylglutaryl-[acp] methyl ester. 3-Hydroxyglutaryl-[acp] methyl ester <=> Enoylglutaryl-[acp] methyl ester + H2O (R10117, EC 4.2.1.59). Catalysed by 3-hydroxyacyl-[acyl-carrier-protein] dehydratase: SE_1697.
(5) Enoylglutaryl-[acp] methyl ester => Glutaryl-[acp] methyl ester. Enoylglutaryl-[acp] methyl ester + NADPH + H+ <=> Glutaryl-[acp] methyl ester + NADP+ (R10118, EC 1.3.1.10). Catalysed by enoyl-[acyl-carrier protein] reductase I: SE_0712.
(6) Glutaryl-[acp] methyl ester => 3-Ketopimeloyl-[acp] methyl ester. Glutaryl-[acp] methyl ester + Malonyl-[acyl-carrier protein] <=> 3-Ketopimeloyl-[acp] methyl ester + CO2 + Acyl-carrier protein (R10119, EC 2.3.1.179). Catalysed by 3-oxoacyl-[acyl-carrier-protein] synthase II: SE_0678.
(7) 3-Ketopimeloyl-[acp] methyl ester => 3-Hydroxypimeloyl-[acp] methyl ester. 3-Ketopimeloyl-[acp] methyl ester + NADPH + H+ <=> 3-Hydroxypimeloyl-[acp] methyl ester + NADP+ (R10120, EC 1.1.1.100). Catalysed by 3-oxoacyl-[acyl-carrier protein] reductase: SE_0957, SE_0324, SE_0906.
(8) 3-Hydroxypimeloyl-[acp] methyl ester => Enoylpimeloyl-[acp] methyl ester. 3-Hydroxypimeloyl-[acp] methyl ester <=> Enoylpimeloyl-[acp] methyl ester + H2O (R10121, EC 4.2.1.59). Catalysed by 3-hydroxyacyl-[acyl-carrier-protein] dehydratase: SE_1697.
(9) Enoylpimeloyl-[acp] methyl ester => Pimeloyl-[acyl-carrier protein] methyl ester. Enoylpimeloyl-[acp] methyl ester + NADPH + H+ <=> Pimeloyl-[acyl-carrier protein] methyl ester + NADP+ (R10122, EC 1.3.1.10). Catalysed by enoyl-[acyl-carrier protein] reductase I: SE_0712.
(10) Pimeloyl-[acyl-carrier protein] methyl ester => Pimeloyl-[acyl-carrier protein]. Reaction R09725. No gene is listed for this step.

Further reactions
Pimelate => Pimeloyl-CoA. ATP + Pimelate + CoA <=> AMP + Diphosphate + Pimeloyl-CoA (R03209, EC 6.2.1.14). Catalysed by 6-carboxyhexanoate--CoA ligase: SE_0182.
8-Amino-7-(carboxyamino)nonanoate => Dethiobiotin. 8-Amino-7-(carboxyamino)nonanoate + ATP <=> Dethiobiotin + ADP + Orthophosphate (R12934, EC 6.3.3.3). Catalysed by dethiobiotin synthetase: SE_0179.
Biotin => Biotinyl-5'-AMP. ATP + Biotin <=> Diphosphate + Biotinyl-5'-AMP (R01074, EC 6.3.4.15). Catalysed by BirA family transcriptional regulator, biotin operon repressor / biotin---[acetyl-CoA-carboxylase] ligase: SE_1144.
Biotinyl-5'-AMP => Holo-[carboxylase]. Biotinyl-5'-AMP + Apo-[carboxylase] <=> AMP + Holo-[carboxylase] (R05145, EC 6.3.4.15). Catalysed by BirA family transcriptional regulator, biotin operon repressor / biotin---[acetyl-CoA-carboxylase] ligase: SE_1144.

Modules complete in this genome
Biotin biosynthesis, pimeloyl-ACP/CoA => biotin (M00123)
Biotin biosynthesis, BioW pathway, pimelate => pimeloyl-CoA => biotin (M00577)
